One subsystem of KBase model GCF_000013225.1, a genome-scale metabolic model of Synechococcus sp. JA-2-3B'a(2-13): 5 reactions and 7 genes.
The model file names no subsystems; reactions are grouped by the subsystem or pathway that their identifiers have in BiGG, VMH, KEGG or MetaCyc, so a group may be only a fragment of its pathway.

1. pyridoxine 5'-phosphate synthase, EC 2.6.99.2
   1-deoxy-D-xylulose5-phosphate + 3-Amino-2-oxopropyl phosphate → 2 H2O + Phosphate + H+ + Pyridoxine phosphate  (cytosol)
   Genes: CYB_RS02155

2. D-erythrose 4-phosphate:NAD+ oxidoreductase, EC 1.2.1.72
   H2O + NAD + D-Erythrose4-phosphate → NADH + 2 H+ + 4-Phosphoerythronate  (cytosol)
   Genes: CYB_RS08110 and CYB_RS10995 and CYB_RS06790

3. NAD-dependent threonine 4-phosphate dehydrogenase, EC 1.1.1.262
   NAD + 4-(Phosphonooxy)-threonine ⇌ NADH + H+ + 2-Amino-3-oxo-4-phosphonooxybutyrate  (cytosol)
   Genes: CYB_RS08410

4. O-Phospho-4-hydroxy-L-threonine phospho-lyase (adding water), EC 4.2.3.1
   H2O + 4-(Phosphonooxy)-threonine → Phosphate + 4-Hydroxy-L-threonine  (cytosol)
   Genes: CYB_RS10955 and CYB_RS13425

5. Pyridoxal 5-phosphate synthase
   L-Glutamine + Glyceraldehyde3-phosphate + D-Ribulose5-phosphate → 3 H2O + Phosphate + Pyridoxal phosphate + L-Glutamate + H+  (cytosol)

Subsystem: Vitamin B6 metabolism